Cardiolipin Biosynthesis CL(a-13:0/a-13:0/i-21:0/i-20:0)[rac] (SMP0356440)

Organism: Homo sapiens
Category: Metabolite Pathway / Metabolic

Description:
Cardiolipin (CL) is an important component of the inner mitochondrial membrane where it constitutes about 20% of the total lipid composition. It is essential for the optimal function of numerous enzymes that are involved in mitochondrial energy metabolism (Wikipedia). Cardiolipin biosynthesis occurs mainly in the mitochondria, but there also exists an alternative synthesis route for CDP-diacylglycerol that takes place in the endoplasmic reticulum. This second route may supplement this pathway. All membrane-localized enzymes are coloured dark green in the image. First, dihydroxyacetone phosphate (or glycerone phosphate) from glycolysis is used by the cytosolic enzyme glycerol-3-phosphate dehydrogenase [NAD(+)] to synthesize sn-glycerol 3-phosphate. Second, the mitochondrial outer membrane enzyme glycerol-3-phosphate acyltransferase esterifies an acyl-group to the sn-1 position of sn-glycerol 3-phosphate to form 1-acyl-sn-glycerol 3-phosphate (lysophosphatidic acid or LPA). Third, the enzyme 1-acyl-sn-glycerol-3-phosphate acyltransferase converts LPA into phosphatidic acid (PA or 1,2-diacyl-sn-glycerol 3-phosphate) by esterifying an acyl-group to the sn-2 position of the glycerol backbone. PA is then transferred to the inner mitochondrial membrane to continue cardiolipin synthesis. Fourth, magnesium-dependent phosphatidate cytidylyltransferase catalyzes the conversion of PA into CDP-diacylglycerol. Fifth, CDP-diacylglycerol--glycerol-3-phosphate 3-phosphatidyltransferase synthesizes phosphatidylglycerophosphate (PGP). Sixth, phosphatidylglycerophosphatase and protein-tyrosine phosphatase dephosphorylates PGP to form phosphatidylglycerol (PG). Last, cardiolipin synthase catalyzes the synthesis of cardiolipin by transferring a phosphatidyl group from a second CDP-diacylglycerol to PG. It requires a divalent metal cation cofactor.

Reactions among these elements:
1. Dihydroxyacetone phosphate + NADH => Glycerol 3-phosphate + NAD; catalyst: Glycerol-3-phosphate dehydrogenase [NAD(+)], cytoplasmic (GPD1)
2. Anteisotridecanoyl-CoA + Glycerol 3-phosphate => Coenzyme A + LysoPA(a-13:0/0:0); catalyst: Glycerol-3-phosphate acyltransferase (GPAM)
3. LysoPA(a-13:0/0:0) + Anteisotridecanoyl-CoA => PA(a-13:0/a-13:0) + Coenzyme A; catalyst: 1-Acyl-sn-glycerol-3-phosphate acyltransferase epsilon (AGPAT5)
4. Cytidine triphosphate + PA(a-13:0/a-13:0) => Pyrophosphate + CDP-DG(a-13:0/a-13:0); catalyst: Phosphatidate cytidylyltransferase 2 (CDS2)
5. CDP-DG(a-13:0/a-13:0) + Glycerol 3-phosphate => PGP(a-13:0/a-13:0) + Cytidine monophosphate; catalyst: CDP-diacylglycerol--glycerol-3-phosphate 3-phosphatidyltransferase, mitochondrial (PGS1)

Proteins:
Glycerol-3-phosphate dehydrogenase [NAD(+)], cytoplasmic (GPD1, P21695); 1-Acyl-sn-glycerol-3-phosphate acyltransferase epsilon (AGPAT5, Q9NUQ2); Phosphatidate cytidylyltransferase 2 (CDS2, O95674); CDP-diacylglycerol--glycerol-3-phosphate 3-phosphatidyltransferase, mitochondrial (PGS1, Q32NB8); Phosphatidylglycerophosphatase and protein-tyrosine phosphatase 1 (PTPMT1, Q8WUK0); Cardiolipin synthase (CRLS1, Q9UJA2); Glycerol-3-phosphate acyltransferase

Genes in the diagram:
GPAM

Metabolites:
Anteisotridecanoyl-CoA; CDP-DG(a-13:0/a-13:0); CDP-DG(i-21:0/i-20:0); Coenzyme A; Cytidine monophosphate; Cytidine triphosphate; Dihydroxyacetone phosphate; Glycerol 3-phosphate; Hydrogen Ion; LysoPA(a-13:0/0:0); NAD; NADH; PA(a-13:0/a-13:0); PG(16:0/16:0); PGP(a-13:0/a-13:0); Phosphate; Pyrophosphate; Water

References:
PMID 16678169, PMID 21173190, PMID 22409430, PMID 16460752, PMID 24549054, PMID 7772607, PMID 14702039, PMID 17974005